AGORA2 Capnocytophaga sp oral taxon 412 str F0487: Starch and sucrose metabolism
Organism: Capnocytophaga sp oral taxon 412 str F0487
8 reactions and 5 genes.

- cellobiose + H2O => 2 D-glucose in the cytosol. 1,4-beta-D-Glucan glucohydrolase (EC 3.2.1.21), encoded by HMPREF1321_RS07220. MetaNetX MNXR6106.
- H2O + alpha-Methyl-D-glucoside <=> D-glucose + methanol in the cytosol. beta-glucosidase (methyl-alpha-D-glucoside) (EC 3.2.1.21), encoded by HMPREF1321_RS07220. MetaNetX MNXR94312.
- H2O + beta-Methylglucoside <=> D-glucose + methanol in the cytosol. beta-glucosidase (EC 3.2.1.21), encoded by HMPREF1321_RS07220. MetaNetX MNXR94313.
- Maltose + phosphate <=> beta D-Glucose 1-phosphate + D-glucose in the cytosol. Maltose phosphorylase (EC 2.4.1.8), encoded by HMPREF1321_RS04165 and HMPREF1321_RS04165. MetaNetX MNXR93724.
- phosphate + Trehalose <=> beta D-Glucose 1-phosphate + D-glucose in the cytosol. alpha,alpha-Trehalose:orthophosphate beta-D-glucosyltransferase (EC 2.4.1.64), encoded by HMPREF1321_RS04165 and HMPREF1321_RS04165. MetaNetX MNXR93767.
- H2O + Sucrose 6-phosphate => D-Fructose + D-Glucose 6-phosphate in the cytosol. beta-fructofuranosidase (EC 3.2.1.26), encoded by HMPREF1321_RS07525. MetaNetX MNXR82862.
- Glycogen + phosphate => D-Glucose 1-phosphate in the cytosol. glycogen phosphorylase, encoded by HMPREF1321_RS11080. MetaNetX MNXR93939.
- H2O + Maltose => 2 D-glucose in the cytosol. Alpha-Glucosidase (EC 3.2.1.20), encoded by HMPREF1321_RS02985. KEGG R00028; MetaNetX MNXR101350.